# Carbon fixation pathways in prokaryotes - Microbacterium sp. PAMC21962
KEGG pathway micp00720
Organism: Microbacterium sp. PAMC21962 (Prokaryotes > Bacteria > Actinomycetota > Microbacterium)
The steps and any description are KEGG's general ones. This genome's genes are matched to them by orthology.
Only part of this genome's gene assignments is listed here.
Class: Metabolism > Energy metabolism

Carbon fixation is an important pathway for autotrophs living in various environments. Plants and cyanobacteria fix CO2 as organic compounds using solar energy mainly by the reductive pentose phosphate cycle (also called Calvin cycle, Calvin-Benson cycle, or Calvin-Benson-Bassham cycle). There are, at least, five additional carbon fixation pathways known to exist in autotrophic bacteria and archaea, which differ in reducing compounds, energy source, and oxygen sensitivity of enzymes. (i) The reductive citric acid cycle (Arnon-Buchanan cycle) is found in microaerophiles and anaerobes, such as green sulfur bacteria. In one complete turn of this cycle, four molecules of CO2 are fixed by the enzymes that are sensitive to oxygen, resulting in the production of one molecule of oxaloacetate, which is itself an intermediate of the cycle. (ii) The reductive acetyl-CoA pathway (Wood-Ljungdahl pathway) is found in strictly anaerobic bacteria and archaea (Proteobacteria, Planctomycetes, Spirochaetes, and Euryarchaeota), some of which are methane-forming. A bifunctional enzyme, carbon monoxide dehydrogenase/acetyl-CoA synthase, catalyzes the reactions from CO2 to CO and from CO2 to a methyl group, and then to generate acetyl-CoA. (iii) The 3-hydroxypropionate bicycle is found in some green non-sulphur bacteria of the family Chloroflexaceae. In one complete turn of this bicycle, three molecules of bicarbonate are converted into one molecule of pyruvate. In addition, this bicycle provides the secondary benefit of useful intermediates for biosynthesis: acetyl-CoA, glyoxylate, and succinyl-CoA. (iv) The hydroxypropionate-hydroxybutyrate cycle is found in aerobic Crenarchaeota, Acidianus, Metallosphaera, and Sulfolobales. Some of the intermediates and the carboxylation reactions are the same as in the 3-hydroxypropionate bicycle. One complete turn of this cycle generates two molecules of acetyl-CoA, one of which is reutilized in the the cycle and the other is removed for cell material biosynthesis. (v) The dicarboxylate-hydroxybutyrate cycle was named after its intermediates: succinate (a kind of dicarboxylate) and hydroxybutyrate. This cycle has been found only in Ignicoccus hospitals, a strictly anaerobic hyperthermophilic archaea. Recent genome study suggests that this cycle may exist in Desulfurococcales (to which Ignicoccus belongs) and Thermoproteales (a taxon close to the origin of archaea). The first half of the cycle, from acetyl-CoA to succinate-CoA, corresponds to the reductive citric acid cycle and the latter half of the cycle, from succinate-CoA to two molecules of acetyl-CoA, corresponds to the hydroxypropionate-hydroxybutyrate cycle.

## Reactions
Succinate => Succinyl-CoA. ATP + Succinate + CoA <=> ADP + Orthophosphate + Succinyl-CoA (R00405, EC 6.2.1.5). Catalysed by succinyl-CoA synthetase alpha subunit: sucD (KY498_14635); succinyl-CoA synthetase beta subunit: sucC (KY498_14630).
Acetate => Acetyl-CoA. ATP + Acetate + CoA <=> AMP + Diphosphate + Acetyl-CoA (R00235, EC 6.2.1.1). Catalysed by acetyl-CoA synthetase: acs (KY498_07235).
